kaleta_new (LewisLabUCSD/celegans_reconciliation): glycerolipid metabolism
Organism: Caenorhabditis elegans
9 reactions and 3 genes.

reaction | equation | compartment | EC | gene rule | PMID
R_GLYCEROL_1_PHOSPHATASE_RXN_c: Glycerol-1-phosphatase | H2O + Glycerol 3-phosphate <-> Glycerol + Phosphate | cytosol | 3.1.3.21 | - | -
R_RXN909_108_m: RXN909 108 m | 2 H+ + NADH + D-glycerate -> H2O + D-Glyceraldehyde + NAD+ | mitochondrion | 1.2.1.3 | alh-9 | -
R_TRIACYLGLYCEROL_LIPASE_RXN_c: triacylglycerol lipase | H2O + triacylglycerol -> H+ + R total + diacylglycerol | cytosol | 3.1.1.3 | - | -
R_RXN_1602_c: RXN 1602 c | H2O + diacylglycerol -> 2-monoacylglycerol + fatty acid | cytosol | 3.1.1.- | - | -
R_RXN_1603_c: RXN 1603 c | 2-monoacylglycerol -> 1-monoacylglycerol | cytosol | - | - | -
R_3_1_1_23_RXN_c: acylglycerol lipase | H2O + 1-monoacylglycerol -> Glycerol + H+ + fatty acid | cytosol | 3.1.1.23 | - | -
R_RXN909_109_m: ATP:(R)-glycerate 3-phosphotransferase | ATP + D-glycerate -> 2 H+ + ADP + 3-Phospho-D-glycerate | mitochondrion | 2.7.1.31 | C13B9.2 | -
R_RXN909_107_c: Glycerol:NAD+ oxidoreductase | D-Glyceraldehyde + H+ + NADH -> Glycerol + NAD+ | cytosol | 1.1.1.21 | Y39G8B.1 | -
R_RXN909_109_c: ATP:(R)-glycerate 3-phosphotransferase | ATP + D-glycerate -> 2 H+ + ADP + 3-Phospho-D-glycerate | cytosol | 2.7.1.31 | C13B9.2 | -

Genes: alh-9, C13B9.2, Y39G8B.1